One subsystem of AalgeraePRA109 (maureencarey/paradigm), a genome-scale metabolic model of an organism or community that the file does not name: 26 reactions and 7 genes.
The model file names no subsystems; reactions are grouped by the subsystem or pathway that their identifiers have in BiGG, VMH, KEGG or MetaCyc, so a group may be only a fragment of its pathway.

1. 2-acyl-glycerophospho-glycerol acyltransferase (n-C12:0)
   2-Acyl-sn-glycero-3-phosphoglycerol (n-C12:0) + ATP + Dodecanoate (n-C12:0) => AMP + Phosphatidylglycerol (didodecanoyl, n-C12:0) + Diphosphate  (cytosol)
   Genes: H311_03069-t26_1-p1 or H311_03949-t26_1-p1

2. 2-acyl-glycerophospho-glycerol acyltransferase (n-C14:1)
   2-Acyl-sn-glycero-3-phosphoglycerol (n-C14:1) + ATP + Tetradecenoate (n-C14:1) => AMP + Phosphatidylglycerol (ditetradec-7-enoyl, n-C14:1) + Diphosphate  (cytosol)
   Genes: H311_03069-t26_1-p1 or H311_03949-t26_1-p1

3. 2-acyl-glycerophospho-glycerol acyltransferase (n-C18:0)
   2-Acyl-sn-glycero-3-phosphoglycerol (n-C18:0) + ATP + Octadecanoate (n-C18:0) => AMP + Phosphatidylglycerol (dioctadecanoyl, n-C18:0) + Diphosphate  (cytosol)
   Genes: H311_03069-t26_1-p1 or H311_03949-t26_1-p1

4. CDP-diacylglycerol synthetase (n-C16:1), EC 2.7.7.41
   CTP + H+ + 1,2-dihexadec-9-enoyl-sn-glycerol 3-phosphate => CDP-1,2-dihexadec-9-enoylglycerol + Diphosphate  (cytosol)
   Genes: H311_00930-t26_1-p1 or H311_01061-t26_1-p1

5. CDP-diacylglycerol synthetase (18:1(9Z)/16:0)
   CTP + 3 H+ + 1-(9Z)-octadecenoyl,2-hexadecanoyl-sn-glycerol 3-phosphate => CDP-1-(11Z)-octadecenoyl,2-hexadecanoyl-sn-glycerol + Diphosphate  (cytosol)
   Genes: H311_00930-t26_1-p1 or H311_01061-t26_1-p1

6. 2-acyl-glycerophospho-ethanolamine acyltransferase (n-C14:0)
   2-Acyl-sn-glycero-3-phosphoethanolamine (n-C14:0) + ATP + Tetradecanoate (n-C14:0) => AMP + Phosphatidylethanolamine (ditetradecanoyl, n-C14:0) + Diphosphate  (cytosol)
   Genes: H311_03069-t26_1-p1 or H311_03949-t26_1-p1

7. 2-acyl-glycerophospho-ethanolamine acyltransferase (n-C16:0), EC 2.3.1.40
   2-Acyl-sn-glycero-3-phosphoethanolamine (n-C16:0) + ATP + Hexadecanoate (n-C16:0) => AMP + Phosphatidylethanolamine (dihexadecanoyl, n-C16:0) + Diphosphate  (cytosol)
   Genes: H311_03069-t26_1-p1 or H311_03949-t26_1-p1

8. 2-acyl-glycerophospho-glycerol acyltransferase (n-C16:1)
   2-Acyl-sn-glycero-3-phosphoglycerol (n-C16:1) + ATP + Hexadecenoate (n-C16:1) => AMP + Phosphatidylglycerol (dihexadec-9-enoyl, n-C16:1) + Diphosphate  (cytosol)
   Genes: H311_03069-t26_1-p1 or H311_03949-t26_1-p1

9. CDP-diacylglycerol synthetase (n-C12:0), EC 2.7.7.41
   CTP + H+ + 1,2-didodecanoyl-sn-glycerol 3-phosphate => CDP-1,2-didodecanoylglycerol + Diphosphate  (cytosol)
   Genes: H311_00930-t26_1-p1 or H311_01061-t26_1-p1

10. CDP-diacylglycerol synthetase (n-C14:1), EC 2.7.7.41
   CTP + H+ + 1,2-ditetradec-7-enoyl-sn-glycerol 3-phosphate => CDP-1,2-ditetradec-7-enoylglycerol + Diphosphate  (cytosol)
   Genes: H311_00930-t26_1-p1 or H311_01061-t26_1-p1

11. CDP-diacylglycerol synthetase (n-C16:0), EC 2.7.7.41
   CTP + H+ + 1,2-dihexadecanoyl-sn-glycerol 3-phosphate => CDP-1,2-dihexadecanoylglycerol + Diphosphate  (cytosol)
   Genes: H311_00930-t26_1-p1 or H311_01061-t26_1-p1

12. Phosphoethanolamine cytidyltransferase, EC 2.7.7.14
   CTP + Ethanolamine phosphate + H+ => CDPethanolamine + Diphosphate  (cytosol)
   Genes: H311_00052-t26_1-p1

13. 2-acyl-glycerophospho-ethanolamine acyltransferase (n-C14:1)
   2-Acyl-sn-glycero-3-phosphoethanolamine (n-C14:1) + ATP + Tetradecenoate (n-C14:1) => AMP + Phosphatidylethanolamine (ditetradec-7-enoyl, n-C14:1) + Diphosphate  (cytosol)
   Genes: H311_03069-t26_1-p1 or H311_03949-t26_1-p1

14. 2-acyl-glycerophospho-glycerol acyltransferase (n-C16:0)
   2-Acyl-sn-glycero-3-phosphoglycerol (n-C16:0) + ATP + Hexadecanoate (n-C16:0) => AMP + Phosphatidylglycerol (dihexadecanoyl, n-C16:0) + Diphosphate  (cytosol)
   Genes: H311_03069-t26_1-p1 or H311_03949-t26_1-p1

15. CDP-diacylglycerol synthetase (n-C14:0), EC 2.7.7.41
   CTP + H+ + 1,2-ditetradecanoyl-sn-glycerol 3-phosphate => CDP-1,2-ditetradecanoylglycerol + Diphosphate  (cytosol)
   Genes: H311_00930-t26_1-p1 or H311_01061-t26_1-p1

16. Choline phosphate cytididyltransferase, EC 2.7.7.15
   Choline phosphate + CTP + H+ => CDPcholine + Diphosphate  (cytosol)
   Genes: H311_02533-t26_1-p1

17. Glycerol 3 phosphate dehydrogenase  NAD, EC 1.1.1.94, 1.1.1.8
   Dihydroxyacetone phosphate + H+ + Nicotinamide adenine dinucleotide - reduced => Glycerol 3-phosphate + Nicotinamide adenine dinucleotide  (cytosol)
   Genes: H311_02911-t26_1-p1

18. CDP-diacylglycerol synthetase (18:1(11Z)/16:0)
   CTP + 3 H+ + 1-(11Z)-octadecenoyl,2-hexadecanoyl-sn-glycerol 3-phosphate => CDP-1-(9Z)-octadecenoyl,2-hexadecanoyl-sn-glycerol + Diphosphate  (cytosol)
   Genes: H311_00930-t26_1-p1 or H311_01061-t26_1-p1

19. 2-acyl-glycerophospho-ethanolamine acyltransferase (n-C12:0)
   2-Acyl-sn-glycero-3-phosphoethanolamine (n-C12:0) + ATP + Dodecanoate (n-C12:0) => AMP + Phosphatidylethanolamine (didodecanoyl, n-C12:0) + Diphosphate  (cytosol)
   Genes: H311_03069-t26_1-p1 or H311_03949-t26_1-p1

20. 2-acyl-glycerophospho-ethanolamine acyltransferase (n-C16:1)
   2-Acyl-sn-glycero-3-phosphoethanolamine (n-C16:1) + ATP + Hexadecenoate (n-C16:1) => AMP + Phosphatidylethanolamine (dihexadec-9enoyl, n-C16:1) + Diphosphate  (cytosol)
   Genes: H311_03069-t26_1-p1 or H311_03949-t26_1-p1

21. 2-acyl-glycerophospho-ethanolamine acyltransferase (n-C18:0), EC 2.3.1.40
   2-Acyl-sn-glycero-3-phosphoethanolamine (n-C18:0) + ATP + Octadecanoate (n-C18:0) => AMP + Phosphatidylethanolamine (dioctadecanoyl, n-C18:0) + Diphosphate  (cytosol)
   Genes: H311_03069-t26_1-p1 or H311_03949-t26_1-p1

22. 2-acyl-glycerophospho-ethanolamine acyltransferase (n-C18:1)
   2-Acyl-sn-glycero-3-phosphoethanolamine (n-C18:1) + ATP + Octadecenoate (n-C18:1) => AMP + Phosphatidylethanolamine (dioctadec-11-enoyl, n-C18:1) + Diphosphate  (cytosol)
   Genes: H311_03069-t26_1-p1 or H311_03949-t26_1-p1

23. 2-acyl-glycerophospho-glycerol acyltransferase (n-C14:0)
   2-Acyl-sn-glycero-3-phosphoglycerol (n-C14:0) + ATP + Tetradecanoate (n-C14:0) => AMP + Phosphatidylglycerol (ditetradecanoyl, n-C14:0) + Diphosphate  (cytosol)
   Genes: H311_03069-t26_1-p1 or H311_03949-t26_1-p1

24. 2-acyl-glycerophospho-glycerol acyltransferase (n-C18:1)
   2-Acyl-sn-glycero-3-phosphoglycerol (n-C18:1) + ATP + Octadecenoate (n-C18:1) => AMP + Phosphatidylglycerol (dioctadec-11-enoyl, n-C18:1) + Diphosphate  (cytosol)
   Genes: H311_03069-t26_1-p1 or H311_03949-t26_1-p1

25. CDP-diacylglycerol synthetase (n-C18:0), EC 2.7.7.41
   CTP + H+ + 1,2-dioctadecanoyl-sn-glycerol 3-phosphate => CDP-1,2-dioctadecanoylglycerol + Diphosphate  (cytosol)
   Genes: H311_00930-t26_1-p1 or H311_01061-t26_1-p1

26. CDP-diacylglycerol synthetase (n-C18:1), EC 2.7.7.41
   CTP + H+ + 1,2-dioctadec-11-enoyl-sn-glycerol 3-phosphate => CDP-1,2-dioctadec-11-enoylglycerol + Diphosphate  (cytosol)
   Genes: H311_00930-t26_1-p1 or H311_01061-t26_1-p1

Genes: H311_03069-t26_1-p1, H311_03949-t26_1-p1, H311_00930-t26_1-p1, H311_01061-t26_1-p1, H311_00052-t26_1-p1, H311_02533-t26_1-p1, H311_02911-t26_1-p1

Subsystem: Glycerophospholipid metabolism